Organism: Homo sapiens
Category: Metabolic

## Description
A triglyceride (TG, triacylglycerol, TAG, or triacylglyceride) is an ester derived from glycerol and three fatty acids. Triglycerides are the main constituents of body fat in humans and other animals, as well as vegetable fat. They are also present in the blood to enable the bidirectional transference of adipose fat and blood glucose from the liver, and are a major component of human skin oils. (Wikipedia) De novo biosynthesis of triglycerides is also known as the phosphatidic acid pathway, and it is mainly associated with the liver and adipose tissue. All membrane-localized enzymes are coloured dark green in the image. First, dihydroxyacetone phosphate (or glycerone phosphate) from glycolysis is used by the cytosolic enzyme glycerol-3-phosphate dehydrogenase [NAD(+)] to synthesize sn-glycerol 3-phosphate. Second, the mitochondrial outer membrane enzyme glycerol-3-phosphate acyltransferase esterifies an acyl-group to the sn-1 position of sn-glycerol 3-phosphate to form 1-acyl-sn-glycerol 3-phosphate (lysophosphatidic acid or LPA). The next three steps are localized to the endoplasmic reticulum membrane. The enzyme 1-acyl-sn-glycerol-3-phosphate acyltransferase converts LPA into phosphatidic acid (1,2-diacyl-sn-glycerol 3-phosphate) by esterifying an acyl-group to the sn-2 position of the glycerol backbone. Next, magnesium-dependent phosphatidate phosphatase catalyzes the conversion of phosphatidic acid into diacylglycerol. Last, the enzyme diacylglycerol O-acyltransferase synthesizes triacylglycerol from diacylglycerol and a fatty acyl-CoA.

## Proteins
Glycerol-3-phosphate acyltransferase 1, mitochondrial (GPAM, Q9HCL2); Glycerol-3-phosphate dehydrogenase [NAD(+)], cytoplasmic (GPD1, P21695); 1-acyl-sn-glycerol-3-phosphate acyltransferase alpha (AGPAT1, Q99943); Diacylglycerol O-acyltransferase 1 (DGAT1, O75907); Phosphatidate phosphatase LPIN1 (LPIN1, Q14693)

## Metabolites
Coenzyme A; DG(24:0/24:0/0:0); Dihydroxyacetone phosphate; Glycerol 3-phosphate; Hydrogen Ion; LPA(24:0/0:0); Myristoleoyl-CoA; NAD; NADH; PA(24:0/24:0); Phosphate; TG(24:0/24:0/14:1(9Z)); Tetracosanoyl-CoA; Water

## Reactions and transport
1. NADH + Dihydroxyacetone phosphate + Hydrogen Ion => NAD + Glycerol 3-phosphate; catalyst: Glycerol-3-phosphate dehydrogenase [NAD(+)], cytoplasmic (GPD1)
2. Tetracosanoyl-CoA + Glycerol 3-phosphate => Coenzyme A + LPA(24:0/0:0); catalyst: Glycerol-3-phosphate acyltransferase 1, mitochondrial (GPAM)
3. Tetracosanoyl-CoA + LPA(24:0/0:0) => Coenzyme A + PA(24:0/24:0); catalyst: 1-acyl-sn-glycerol-3-phosphate acyltransferase alpha (AGPAT1)
4. Water + PA(24:0/24:0) => DG(24:0/24:0/0:0) + Phosphate; catalyst: Phosphatidate phosphatase LPIN1 (LPIN1)
5. DG(24:0/24:0/0:0) + Myristoleoyl-CoA => Coenzyme A + TG(24:0/24:0/14:1(9Z)); catalyst: Diacylglycerol O-acyltransferase 1 (DGAT1)

## Linked pathways
Glycolysis via Dihydroxyacetone phosphate

## References
PMID 18238778, PMID 21873652, PMID 16214399, PMID 8944226, PMID 24549054, PMID 7772607, PMID 14702039, PMID 17974005

Pathway: De Novo Triacylglycerol Biosynthesis TG(24:0/24:0/14:1(9Z)) (SMP0020199, PW021074)